Arginine and proline metabolism in Methanococcus maripaludis X1
Subsystem of Path2Models BMID000000141136, a genome-scale metabolic model of Methanococcus maripaludis X1. It holds 26 reactions and 38 genes.
The model assigns no subsystems; reactions are grouped by the KEGG pathway of their KEGG reaction, so a group may be only a fragment of its pathway. Arrows are two-way because the pipeline did not curate directions.

1. 2-(Nomega-L-arginino)succinate arginine-lyase (fumarate-forming) (MNXR782_i), EC 4.3.2.1
   L-argininium(1+) + fumarate(2-) <-> (N(omega)-L-arginino)succinate(1-)  (intracellular)
   Genes: argH [GYY_00070] or MetaCyc_GH1C_17_MONOMER

2. L-Citrulline:L-aspartate ligase (AMP-forming) (MNXR783_i), EC 6.3.4.5
   H(+) + diphosphate(3-) + AMP + (N(omega)-L-arginino)succinate(1-) <-> L-citrulline zwitterion + ATP + L-aspartate(1-)  (intracellular)
   Genes: GYY_RS00410 [GYY_00370] or MetaCyc_GH1C_81_MONOMER

3. Carbamoyl-phosphate:L-ornithine carbamoyltransferase (MNXR3940_i), EC 2.1.3.3
   H(+) + L-citrulline zwitterion + phosphate <-> L-ornithinium(1+) + carbamoyl phosphate(2-)  (intracellular)
   Genes: argF [GYY_03715] or MetaCyc_GH1C_754_MONOMER

4. N2-Acetyl-L-ornithine:L-glutamate N-acetyltransferase (MNXR33559_i), EC 2.3.1.35
   L-ornithinium(1+) + N-acetyl-L-glutamate(2-) <-> N(2)-acetyl-L-ornithine zwitterion + L-glutamate  (intracellular)
   Genes: argJ [GYY_05200] or MetaCyc_GH1C_1037_MONOMER

5. N2-Acetyl-L-ornithine:2-oxoglutarate aminotransferase (MNXR30610_i), EC 2.6.1.11
   2-oxoglutarate + N(2)-acetyl-L-ornithine zwitterion <-> 2-acetamido-5-oxopentanoate + L-glutamate  (intracellular)
   Genes: GYY_RS06175 [GYY_06330] or MetaCyc_GH1C_1262_MONOMER

6. N-acetyl-L-glutamate-5-semialdehyde:NADP+ 5-oxidoreductase (phosphrylating) (MNXR571_i), EC 1.2.1.38
   H(+) + N-acetyl-L-gamma-glutamyl phosphate(3-) + NADPH <-> 2-acetamido-5-oxopentanoate + NADP(+) + phosphate  (intracellular)
   Genes: argC [GYY_00590] or MetaCyc_GH1C_131_MONOMER

7. L-Glutamate:NADP+ oxidoreductase (deaminating) (MNXR33333_i), EC 1.4.1.13, 1.4.1.2, 1.4.1.3, 1.4.1.4
   H2O + NADP(+) + L-glutamate <-> H(+) + NH4(+) + 2-oxoglutarate + NADPH  (intracellular)
   Genes: GYY_RS06050 [GYY_06195] or MetaCyc_GH1C_76_MONOMER or MetaCyc_GH1C_87_MONOMER or MetaCyc_GH1C_88_MONOMER

8. L-erythro-4-hydroxyglutamate:2-oxoglutarate aminotransferase (MNXR59766_i), EC 2.6.1.1, 2.6.1.23
   2-oxoglutarate + 4-hydroxy-L-glutamate(1-) <-> L-glutamate + D-4-hydroxy-2-oxoglutarate  (intracellular)
   Genes: GYY_RS06050 [GYY_06195]

9. D-Aspartate:2-oxoglutarate aminotransferase (MNXR59767_i), EC 2.6.1.21
   4-hydroxy-L-glutamate(1-) + oxaloacetate <-> D-4-hydroxy-2-oxoglutarate + D-aspartate(1-)  (intracellular)
   Genes: GYY_RS06050 [GYY_06195]

10. L-Glutamate:ammonia ligase (ADP-forming) (MNXR32767_i), EC 6.3.1.2
   H(+) + L-glutamine zwitterion + ADP + phosphate <-> NH4(+) + ATP + L-glutamate  (intracellular)
   Genes: glnA [GYY_06860] or MetaCyc_GH1C_1364_MONOMER

11. acetyl-CoA:L-glutamate N-acetyltransferase (MNXR30582_i), EC 2.1.4.1, 2.3.1.1
   H(+) + CoA + N-acetyl-L-glutamate(2-) <-> acetyl-CoA(4-) + L-glutamate  (intracellular)
   Genes: argJ [GYY_05200] or MetaCyc_GH1C_1037_MONOMER

12. L-Glutamine amidohydrolase (MNXR32746_i), EC 1.4.1.13, 1.4.7.1, 3.5.1.2, 3.5.1.38, 4.3.3.6, 6.3.5.4, 6.3.5.5
   H2O + L-glutamine zwitterion <-> NH4(+) + L-glutamate  (intracellular)
   Genes: glnA [GYY_06860] or MetaCyc_GH1C_76_MONOMER or MetaCyc_GH1C_87_MONOMER or MetaCyc_GH1C_88_MONOMER or MetaCyc_GH1C_110_MONOMER or MetaCyc_GH1C_1059_MONOMER or MetaCyc_GH1C_1176_MONOMER or MetaCyc_GH1C_1755_MONOMER

13. L-glutamate:NAD+ oxidoreductase (deaminating) (MNXR32818_i), EC 1.4.1.2, 1.4.1.3, 1.4.1.4
   H2O + NAD(+) + L-glutamate <-> H(+) + NADH(2-) + NH4(+) + 2-oxoglutarate  (intracellular)
   Genes: GYY_RS06050 [GYY_06195]

14. N4-Acetylaminobutanal:NAD+ oxidoreductase (MNXR3689_i), EC 1.2.1.3
   2 H(+) + NADH(2-) + 4-acetamidobutanoate <-> 4-acetamidobutanal + H2O + NAD(+)  (intracellular)
   Genes: MetaCyc_GH1C_1583_MONOMER or MetaCyc_GH1C_1647_MONOMER

15. N-succinyl-L-glutamate 5-semialdehyde:NAD+ oxidoreductase (MNXR4831_i), EC 1.2.1.71
   2 H(+) + NADH(2-) + N-(3-carboxylatopropanoyl)-L-glutamate(3-) <-> N-succinyl-L-glutamic 5-semialdehyde(2-) + H2O + NAD(+)  (intracellular)
   Genes: MetaCyc_GH1C_1583_MONOMER or MetaCyc_GH1C_1647_MONOMER

16. Carbon-dioxide:ammonia ligase (ADP-forming,carbamate-phosphorylating) (MNXR6370_i), EC 6.3.4.16
   3 H(+) + carbamoyl phosphate(2-) + 2 ADP + phosphate <-> CO(2) + NH4(+) + H2O + 2 ATP  (intracellular)
   Genes: MetaCyc_GH1C_1176_MONOMER

17. S-adenosyl-L-methionine carboxy-lyase [(5-deoxy-5-adenosyl)(3-aminopropyl)methylsulfonium-forming] (MNXR484_i), EC 4.1.1.50
   H(+) + S-adenosyl-L-methionine <-> CO(2) + S-adenosylmethioninaminium  (intracellular)
   Genes: speD [GYY_08770] or MetaCyc_GH1C_1749_MONOMER

18. S-adenosylmethioninamine:putrescine 3-aminopropyltransferase (MNXR4892_i), EC 2.5.1.16
   H(+) + spermidine(3+) + 5'-S-methyl-5'-thioadenosine <-> putrescine + S-adenosylmethioninaminium  (intracellular)
   Genes: speE [GYY_08775] or MetaCyc_GH1C_1750_MONOMER

19. S-adenosylmethioninamine:spermidine 3-aminopropyltransferase (MNXR4895_i), EC 2.5.1.16, 2.5.1.22
   H(+) + 5'-S-methyl-5'-thioadenosine + spermine(4+) <-> spermidine(3+) + S-adenosylmethioninaminium  (intracellular)
   Genes: speE [GYY_08775]

20. Agmatine amidinohydrolase (MNXR558_i), EC 3.5.3.11
   H2O + agmatinium(2+) <-> urea + putrescine  (intracellular)
   Genes: speB [GYY_08780] or MetaCyc_GH1C_1751_MONOMER

21. L-arginine carboxy-lyase (agmatine-forming) (MNXR778_i), EC 4.1.1.19
   H(+) + L-argininium(1+) <-> CO(2) + agmatinium(2+)  (intracellular)
   Genes: GYY_RS08610 [GYY_08765] or MetaCyc_GH1C_1748_MONOMER

22. ATP:carbamate phosphotransferase (MNXR1064_i), EC 2.7.2.2
   2 H(+) + carbamoyl phosphate(2-) + ADP <-> CO(2) + NH4(+) + ATP  (intracellular)

23. ATP:L-glutamate 5-phosphotransferase (MNXR32778_i), EC 2.7.2.11
   ATP + L-glutamate <-> L-gamma-glutamyl phosphate(2-) + ADP  (intracellular)
   Genes: MetaCyc_GH1C_1558_MONOMER or MetaCyc_GH1C_1811_MONOMER

24. N2-Acetyl-L-ornithine amidohydrolase (MNXR437_i), EC 3.5.1.14, 3.5.1.16
   H2O + N(2)-acetyl-L-ornithine zwitterion <-> L-ornithinium(1+) + acetate  (intracellular)
   Genes: argJ [GYY_05200] or MetaCyc_GH1C_1557_MONOMER

25. ATP:N-acetyl-L-glutamate 5-phosphotransferase (MNXR382_i), EC 2.7.2.8
   ATP + N-acetyl-L-glutamate(2-) <-> N-acetyl-L-gamma-glutamyl phosphate(3-) + ADP  (intracellular)
   Genes: argB [GYY_00320] or MetaCyc_GH1C_69_MONOMER

26. Creatinine amidohydrolase (MNXR6028_i), EC 3.5.2.10
   creatinine + H2O <-> creatine zwitterion  (intracellular)
   Genes: MetaCyc_GH1C_1873_MONOMER

Genes: GYY_RS00410, MetaCyc_GH1C_81_MONOMER, argH, MetaCyc_GH1C_17_MONOMER, glnA, MetaCyc_GH1C_1364_MONOMER, speE, MetaCyc_GH1C_1750_MONOMER, speD, MetaCyc_GH1C_1749_MONOMER, argF, MetaCyc_GH1C_754_MONOMER, argJ, MetaCyc_GH1C_1037_MONOMER, argB, MetaCyc_GH1C_69_MONOMER, argC, MetaCyc_GH1C_131_MONOMER, GYY_RS06175, MetaCyc_GH1C_1262_MONOMER, GYY_RS06050, GYY_RS08610, MetaCyc_GH1C_1748_MONOMER, speB, MetaCyc_GH1C_1751_MONOMER, MetaCyc_GH1C_76_MONOMER, MetaCyc_GH1C_87_MONOMER, MetaCyc_GH1C_88_MONOMER, MetaCyc_GH1C_110_MONOMER, MetaCyc_GH1C_1059_MONOMER, MetaCyc_GH1C_1176_MONOMER, MetaCyc_GH1C_1755_MONOMER, MetaCyc_GH1C_1557_MONOMER, MetaCyc_GH1C_1873_MONOMER, MetaCyc_GH1C_1558_MONOMER, MetaCyc_GH1C_1811_MONOMER, MetaCyc_GH1C_1583_MONOMER, MetaCyc_GH1C_1647_MONOMER